Cardiolipin Biosynthesis CL(19:0/18:1(11Z)/19:0/18:1(11Z)) (SMP0670488)

Organism: Escherichia coli (strain SE11)
Category: Metabolite Pathway / Metabolic
Propagated by homology from SMP0641533

Description:
Phospholipids are membrane components in E. coli. The major phospholipids of E. coli are phosphatidylethanolamine, phosphatidylglycerol, and cardiolipin. All phospholipids contain sn-glycerol-3-phosphate esterified with fatty acids at the sn-1 and sn-2 positions. The reaction starts from a glycerone phosphate (dihydroxyacetone phosphate) produced in glycolysis. The glycerone phosphate is transformed into an sn-glycerol 3-phosphate (glycerol 3 phosphate) by NADPH-driven glycerol-3-phosphate dehydrogenase. sn-Glycerol 3-phosphate is transformed to a 1-acyl-sn-glycerol 3-phosphate (lysophosphatidic acid). This can be achieved by an sn-glycerol-3-phosphate acyltransferase that interacts either with a long-chain acyl-CoA or with an acyl-[acp]. The 1-acyl-sn-glycerol 3-phosphate is transformed into a 1,2-diacyl-sn-glycerol 3-phosphate (phosphatidic acid) through a 1-acylglycerol-3-phosphate O-acyltransferase. This compound is then converted into a CPD-diacylglycerol through a CTP phosphatidate cytididyltransferase. CPD-diacylglycerol can be transformed either into an L-1-phosphatidylserine or an L-1-phosphatidylglycerol-phosphate through a phosphatidylserine synthase or a phosphatidylglycerophosphate synthase, respectively. The L-1-phosphatidylserine transforms into L-1-phosphatidylethanolamine through a phosphatidylserine decarboxylase. On the other hand, L-1-phosphatidylglycerol-phosphate gets transformed into an L-1-phosphatidyl-glycerol through a phosphatidylglycerophosphatase. These 2 products combine to produce a cardiolipin and an ethanolamine. The L-1 phosphatidyl-glycerol can also interact with cardiolipin synthase resulting in a glycerol and a cardiolipin.